One subsystem of AGORA2 Escherichia coli FRIK1990, a genome-scale metabolic model of Escherichia coli FRIK1990, version 2.01: 5 reactions and 3 genes.

1. salicylate,NADH:oxygen oxidoreductase, EC 1.14.13.1
   4-Hydroxymethylsalicylate + 2 H+ + NADH + O2 => 4-Hydroxymethylcatechol + CO2 + H2O + NAD+  (cytosol)
   Genes: WP_000170147.1

2. salicylate,NADH:oxygen oxidoreductase, EC 1.14.13.1
   2 H+ + m-Cresotic acid + NADH + O2 => 4-Methylcatechol + CO2 + H2O + NAD+  (cytosol)
   Genes: WP_000170147.1

3. Spore photoproduct lyase (EC 4.1.99.-)
   2-Methylnaphthalene + Fumarate => Naphthyl-2-methyl-succinic acid  (cytosol)
   Genes: WP_001076997.1

4. Acetyl-CoA:acetoacetyl-CoA transferase, alpha subunit (EC 2.8.3.8), EC 2.8.3.-
   Naphthyl-2-methyl-succinic acid + Succinyl-CoA <=> Naphthyl-2-methyl-succinyl-CoA + Succinate  (cytosol)
   Genes: ECFRIK1990_RS12475 and ECFRIK1990_RS12475

5. salicylate,NADH:oxygen oxidoreductase, EC 1.14.13.1
   3-Methylsalicylate + 2 H+ + NADH + O2 => 3-Methylcatechol + CO2 + H2O + NAD+  (cytosol)
   Genes: WP_000170147.1

Genes: WP_000170147.1, WP_001076997.1, ECFRIK1990_RS12475

Subsystem: Naphthalene degradation